A KEGG organism pathway
Organism: Molothrus ater (brown-headed cowbird) (Eukaryotes > Animals > Birds > Passeriformes)
Projected from a reference pathway through KEGG orthologs, so not all of it need apply to this organism.
Only part of this genome's gene assignments is listed here. (part 1 of 9)

## Reaction sequence 1
1. Acetyl-[acyl-carrier protein] + Malonyl-[acyl-carrier protein] <=> Acetoacetyl-[acp]. Acetyl-[acyl-carrier protein] + Malonyl-[acyl-carrier protein] <=> Acetoacetyl-[acp] + CO2 + Acyl-carrier protein (R04355, EC 2.3.1.179, 2.3.1.85). Catalysed by fatty acid synthase, animal type: FASN (118693765); 3-oxoacyl-[acyl-carrier-protein] synthase II: OXSM (118684289).
2. Acetoacetyl-[acp] <=> (3R)-3-Hydroxybutanoyl-[acyl-carrier protein]. (3R)-3-Hydroxybutanoyl-[acyl-carrier protein] + NADP+ <=> Acetoacetyl-[acp] + NADPH + H+ (R04533, EC 2.3.1.85). Catalysed by fatty acid synthase, animal type: FASN.
3. (3R)-3-Hydroxybutanoyl-[acyl-carrier protein] <=> But-2-enoyl-[acyl-carrier protein]. (3R)-3-Hydroxybutanoyl-[acyl-carrier protein] <=> But-2-enoyl-[acyl-carrier protein] + H2O (R04428, EC 2.3.1.85, 4.2.1.-). Catalysed by fatty acid synthase, animal type: FASN; 3-hydroxyacyl-thioester dehydratase, animal type: HTD2 (129046805).
4. But-2-enoyl-[acyl-carrier protein] <=> Butyryl-[acp]. Butyryl-[acp] + NADP+ <=> But-2-enoyl-[acyl-carrier protein] + NADPH + H+ (R04430, EC 2.3.1.85, 1.3.1.-). Catalysed by fatty acid synthase, animal type: FASN; mitochondrial enoyl-[acyl-carrier protein] reductase / trans-2-enoyl-CoA reductase: MECR (118695582).
5. Butyryl-[acp] + Malonyl-[acyl-carrier protein] <=> 3-Oxohexanoyl-[acp]. Butyryl-[acp] + Malonyl-[acyl-carrier protein] <=> 3-Oxohexanoyl-[acp] + CO2 + Acyl-carrier protein (R04952, EC 2.3.1.179, 2.3.1.85). Catalysed by fatty acid synthase, animal type: FASN; 3-oxoacyl-[acyl-carrier-protein] synthase II: OXSM.
6. 3-Oxohexanoyl-[acp] <=> (3R)-3-Hydroxyhexanoyl-[acyl-carrier protein]. (3R)-3-Hydroxyhexanoyl-[acyl-carrier protein] + NADP+ <=> 3-Oxohexanoyl-[acp] + NADPH + H+ (R04953, EC 2.3.1.85). Catalysed by fatty acid synthase, animal type: FASN.
7. (3R)-3-Hydroxyhexanoyl-[acyl-carrier protein] <=> trans-Hex-2-enoyl-[acp]. (3R)-3-Hydroxyhexanoyl-[acyl-carrier protein] <=> trans-Hex-2-enoyl-[acp] + H2O (R04954, EC 2.3.1.85, 4.2.1.-). Catalysed by fatty acid synthase, animal type: FASN; 3-hydroxyacyl-thioester dehydratase, animal type: HTD2.
8. trans-Hex-2-enoyl-[acp] <=> Hexanoyl-[acp]. Hexanoyl-[acp] + NADP+ <=> trans-Hex-2-enoyl-[acp] + NADPH + H+ (R04956, EC 2.3.1.85, 1.3.1.-). Catalysed by fatty acid synthase, animal type: FASN; mitochondrial enoyl-[acyl-carrier protein] reductase / trans-2-enoyl-CoA reductase: MECR.
9. Hexanoyl-[acp] + Malonyl-[acyl-carrier protein] <=> 3-Oxooctanoyl-[acp]. Hexanoyl-[acp] + Malonyl-[acyl-carrier protein] <=> 3-Oxooctanoyl-[acp] + CO2 + Acyl-carrier protein (R04957, EC 2.3.1.179, 2.3.1.85). Catalysed by fatty acid synthase, animal type: FASN; 3-oxoacyl-[acyl-carrier-protein] synthase II: OXSM.
10. 3-Oxooctanoyl-[acp] <=> (3R)-3-Hydroxyoctanoyl-[acyl-carrier protein]. (3R)-3-Hydroxyoctanoyl-[acyl-carrier protein] + NADP+ <=> 3-Oxooctanoyl-[acp] + NADPH + H+ (R04536, EC 2.3.1.85). Catalysed by fatty acid synthase, animal type: FASN.
11. (3R)-3-Hydroxyoctanoyl-[acyl-carrier protein] <=> trans-Oct-2-enoyl-[acp]. (3R)-3-Hydroxyoctanoyl-[acyl-carrier protein] <=> trans-Oct-2-enoyl-[acp] + H2O (R04537, EC 2.3.1.85, 4.2.1.-). Catalysed by fatty acid synthase, animal type: FASN; 3-hydroxyacyl-thioester dehydratase, animal type: HTD2.
12. trans-Oct-2-enoyl-[acp] <=> Octanoyl-[acp]. Octanoyl-[acp] + NADP+ <=> trans-Oct-2-enoyl-[acp] + NADPH + H+ (R04959, EC 2.3.1.85, 1.3.1.-). Catalysed by fatty acid synthase, animal type: FASN; mitochondrial enoyl-[acyl-carrier protein] reductase / trans-2-enoyl-CoA reductase: MECR.
13. Octanoyl-[acp] + Malonyl-[acyl-carrier protein] <=> 3-Oxodecanoyl-[acp]. Octanoyl-[acp] + Malonyl-[acyl-carrier protein] <=> 3-Oxodecanoyl-[acp] + CO2 + Acyl-carrier protein (R04960, EC 2.3.1.179, 2.3.1.85). Catalysed by fatty acid synthase, animal type: FASN; 3-oxoacyl-[acyl-carrier-protein] synthase II: OXSM.
14. 3-Oxodecanoyl-[acp] <=> (3R)-3-Hydroxydecanoyl-[acyl-carrier protein]. (3R)-3-Hydroxydecanoyl-[acyl-carrier protein] + NADP+ <=> 3-Oxodecanoyl-[acp] + NADPH (R04534, EC 2.3.1.85). Catalysed by fatty acid synthase, animal type: FASN.
15. (3R)-3-Hydroxydecanoyl-[acyl-carrier protein] <=> trans-Dec-2-enoyl-[acp]. (3R)-3-Hydroxydecanoyl-[acyl-carrier protein] <=> trans-Dec-2-enoyl-[acp] + H2O (R04535, EC 2.3.1.85, 4.2.1.-). Catalysed by fatty acid synthase, animal type: FASN; 3-hydroxyacyl-thioester dehydratase, animal type: HTD2.
16. trans-Dec-2-enoyl-[acp] <=> Decanoyl-[acp]. Decanoyl-[acp] + NADP+ <=> trans-Dec-2-enoyl-[acp] + NADPH + H+ (R04962, EC 2.3.1.85, 1.3.1.-). Catalysed by fatty acid synthase, animal type: FASN; mitochondrial enoyl-[acyl-carrier protein] reductase / trans-2-enoyl-CoA reductase: MECR.
17. Decanoyl-[acp] + Malonyl-[acyl-carrier protein] <=> 3-Oxododecanoyl-[acp]. Decanoyl-[acp] + Malonyl-[acyl-carrier protein] <=> 3-Oxododecanoyl-[acp] + CO2 + Acyl-carrier protein (R04963, EC 2.3.1.179, 2.3.1.85). Catalysed by fatty acid synthase, animal type: FASN; 3-oxoacyl-[acyl-carrier-protein] synthase II: OXSM.
18. 3-Oxododecanoyl-[acp] <=> (3R)-3-Hydroxydodecanoyl-[acyl-carrier protein]. (3R)-3-Hydroxydodecanoyl-[acyl-carrier protein] + NADP+ <=> 3-Oxododecanoyl-[acp] + NADPH + H+ (R04964, EC 2.3.1.85). Catalysed by fatty acid synthase, animal type: FASN.
19. (3R)-3-Hydroxydodecanoyl-[acyl-carrier protein] <=> trans-Dodec-2-enoyl-[acp]. (3R)-3-Hydroxydodecanoyl-[acyl-carrier protein] <=> trans-Dodec-2-enoyl-[acp] + H2O (R04965, EC 2.3.1.85, 4.2.1.-). Catalysed by fatty acid synthase, animal type: FASN; 3-hydroxyacyl-thioester dehydratase, animal type: HTD2.
20. trans-Dodec-2-enoyl-[acp] <=> Dodecanoyl-[acyl-carrier protein]. Dodecanoyl-[acyl-carrier protein] + NADP+ <=> trans-Dodec-2-enoyl-[acp] + NADPH + H+ (R04725, EC 2.3.1.85, 1.3.1.-). Catalysed by fatty acid synthase, animal type: FASN; mitochondrial enoyl-[acyl-carrier protein] reductase / trans-2-enoyl-CoA reductase: MECR.
21. Dodecanoyl-[acyl-carrier protein] + Malonyl-[acyl-carrier protein] <=> 3-Oxotetradecanoyl-[acp]. Dodecanoyl-[acyl-carrier protein] + Malonyl-[acyl-carrier protein] <=> 3-Oxotetradecanoyl-[acp] + CO2 + Acyl-carrier protein (R04726, EC 2.3.1.179, 2.3.1.85). Catalysed by fatty acid synthase, animal type: FASN; 3-oxoacyl-[acyl-carrier-protein] synthase II: OXSM.
22. 3-Oxotetradecanoyl-[acp] <=> (3R)-3-Hydroxytetradecanoyl-[acyl-carrier protein]. (3R)-3-Hydroxytetradecanoyl-[acyl-carrier protein] + NADP+ <=> 3-Oxotetradecanoyl-[acp] + NADPH + H+ (R04566, EC 2.3.1.85). Catalysed by fatty acid synthase, animal type: FASN.
23. (3R)-3-Hydroxytetradecanoyl-[acyl-carrier protein] <=> trans-Tetradec-2-enoyl-[acp]. (3R)-3-Hydroxytetradecanoyl-[acyl-carrier protein] <=> trans-Tetradec-2-enoyl-[acp] + H2O (R04568, EC 2.3.1.85, 4.2.1.-). Catalysed by fatty acid synthase, animal type: FASN; 3-hydroxyacyl-thioester dehydratase, animal type: HTD2.
24. trans-Tetradec-2-enoyl-[acp] <=> Tetradecanoyl-[acp]. Tetradecanoyl-[acp] + NADP+ <=> trans-Tetradec-2-enoyl-[acp] + NADPH + H+ (R04967, EC 2.3.1.85, 1.3.1.-). Catalysed by fatty acid synthase, animal type: FASN; mitochondrial enoyl-[acyl-carrier protein] reductase / trans-2-enoyl-CoA reductase: MECR.
25. Tetradecanoyl-[acp] + Malonyl-[acyl-carrier protein] <=> 3-Oxohexadecanoyl-[acp]. Tetradecanoyl-[acp] + Malonyl-[acyl-carrier protein] <=> 3-Oxohexadecanoyl-[acp] + CO2 + Acyl-carrier protein (R04968, EC 2.3.1.179, 2.3.1.85). Catalysed by fatty acid synthase, animal type: FASN; 3-oxoacyl-[acyl-carrier-protein] synthase II: OXSM.
26. 3-Oxohexadecanoyl-[acp] <=> (3R)-3-Hydroxypalmitoyl-[acyl-carrier protein]. (3R)-3-Hydroxypalmitoyl-[acyl-carrier protein] + NADP+ <=> 3-Oxohexadecanoyl-[acp] + NADPH + H+ (R04543, EC 2.3.1.85). Catalysed by fatty acid synthase, animal type: FASN.
27. (3R)-3-Hydroxypalmitoyl-[acyl-carrier protein] <=> trans-Hexadec-2-enoyl-[acp]. (3R)-3-Hydroxypalmitoyl-[acyl-carrier protein] <=> trans-Hexadec-2-enoyl-[acp] + H2O (R04544, EC 2.3.1.85, 4.2.1.-). Catalysed by fatty acid synthase, animal type: FASN; 3-hydroxyacyl-thioester dehydratase, animal type: HTD2.
28. trans-Hexadec-2-enoyl-[acp] <=> Hexadecanoyl-[acp]. Hexadecanoyl-[acp] + NADP+ <=> trans-Hexadec-2-enoyl-[acp] + NADPH + H+ (R04970, EC 2.3.1.85, 1.3.1.-). Catalysed by fatty acid synthase, animal type: FASN; mitochondrial enoyl-[acyl-carrier protein] reductase / trans-2-enoyl-CoA reductase: MECR.

## Reaction sequence 2
1. Palmitoyl-CoA <=> trans-Hexadec-2-enoyl-CoA. Palmitoyl-CoA + FAD <=> trans-Hexadec-2-enoyl-CoA + FADH2 (R01279, EC 1.3.3.6, 1.3.8.7, 1.3.8.8). Catalysed by acyl-CoA oxidase: ACOX3 (118686121), ACOX1 (118693675); acyl-CoA dehydrogenase: ACADM (118689634); long-chain-acyl-CoA dehydrogenase: ACADL (118689027).
2. trans-Hexadec-2-enoyl-CoA <=> (S)-3-Hydroxyhexadecanoyl-CoA. (S)-3-Hydroxyhexadecanoyl-CoA <=> trans-Hexadec-2-enoyl-CoA + H2O (R04738, EC 4.2.1.17). Catalysed by enoyl-CoA hydratase: ECHS1 (118688565); enoyl-CoA hydratase / 3-hydroxyacyl-CoA dehydrogenase / 3,2-trans-enoyl-CoA isomerase: EHHADH (118690388); enoyl-CoA hydratase / long-chain 3-hydroxyacyl-CoA dehydrogenase: HADHA (118700645).
3. (S)-3-Hydroxyhexadecanoyl-CoA <=> 3-Oxopalmitoyl-CoA. (S)-3-Hydroxyhexadecanoyl-CoA + NAD+ <=> 3-Oxopalmitoyl-CoA + NADH + H+ (R04737, EC 1.1.1.211, 1.1.1.35). Catalysed by 3-hydroxyacyl-CoA dehydrogenase: HADH (118686371); enoyl-CoA hydratase / 3-hydroxyacyl-CoA dehydrogenase / 3,2-trans-enoyl-CoA isomerase: EHHADH; enoyl-CoA hydratase / long-chain 3-hydroxyacyl-CoA dehydrogenase: HADHA.
4. 3-Oxopalmitoyl-CoA <=> Tetradecanoyl-CoA + Acetyl-CoA. Tetradecanoyl-CoA + Acetyl-CoA <=> CoA + 3-Oxopalmitoyl-CoA (R03991, EC 2.3.1.16). Catalysed by acetyl-CoA acyltransferase 2: ACAA2 (118699562); acetyl-CoA acyltransferase: 118700630; acetyl-CoA acyltransferase 1: ACAA1 (118701768).
5. Tetradecanoyl-CoA <=> trans-Tetradec-2-enoyl-CoA. Tetradecanoyl-CoA + FAD <=> trans-Tetradec-2-enoyl-CoA + FADH2 (R03990, EC 1.3.3.6, 1.3.8.7, 1.3.8.8). Catalysed by acyl-CoA oxidase: ACOX3, ACOX1; acyl-CoA dehydrogenase: ACADM; long-chain-acyl-CoA dehydrogenase: ACADL.
6. trans-Tetradec-2-enoyl-CoA <=> (S)-3-Hydroxytetradecanoyl-CoA. (S)-3-Hydroxytetradecanoyl-CoA <=> trans-Tetradec-2-enoyl-CoA + H2O (R04740, EC 4.2.1.17). Catalysed by enoyl-CoA hydratase: ECHS1; enoyl-CoA hydratase / 3-hydroxyacyl-CoA dehydrogenase / 3,2-trans-enoyl-CoA isomerase: EHHADH; enoyl-CoA hydratase / long-chain 3-hydroxyacyl-CoA dehydrogenase: HADHA.
7. (S)-3-Hydroxytetradecanoyl-CoA <=> 3-Oxotetradecanoyl-CoA. (S)-3-Hydroxytetradecanoyl-CoA + NAD+ <=> 3-Oxotetradecanoyl-CoA + NADH (R04739, EC 1.1.1.211, 1.1.1.35). Catalysed by 3-hydroxyacyl-CoA dehydrogenase: HADH; enoyl-CoA hydratase / 3-hydroxyacyl-CoA dehydrogenase / 3,2-trans-enoyl-CoA isomerase: EHHADH; enoyl-CoA hydratase / long-chain 3-hydroxyacyl-CoA dehydrogenase: HADHA.
8. 3-Oxotetradecanoyl-CoA <=> Lauroyl-CoA + Acetyl-CoA. Lauroyl-CoA + Acetyl-CoA <=> CoA + 3-Oxotetradecanoyl-CoA (R03858, EC 2.3.1.16). Catalysed by acetyl-CoA acyltransferase 2: ACAA2; acetyl-CoA acyltransferase: 118700630; acetyl-CoA acyltransferase 1: ACAA1.
9. Lauroyl-CoA <=> 2-trans-Dodecenoyl-CoA. Lauroyl-CoA + FAD <=> 2-trans-Dodecenoyl-CoA + FADH2 (R03857, EC 1.3.3.6, 1.3.8.7, 1.3.8.8). Catalysed by acyl-CoA oxidase: ACOX3, ACOX1; acyl-CoA dehydrogenase: ACADM; long-chain-acyl-CoA dehydrogenase: ACADL.
10. 2-trans-Dodecenoyl-CoA <=> (S)-3-Hydroxydodecanoyl-CoA. (S)-3-Hydroxydodecanoyl-CoA <=> 2-trans-Dodecenoyl-CoA + H2O (R04170, EC 4.2.1.17). Catalysed by enoyl-CoA hydratase: ECHS1; enoyl-CoA hydratase / 3-hydroxyacyl-CoA dehydrogenase / 3,2-trans-enoyl-CoA isomerase: EHHADH; enoyl-CoA hydratase / long-chain 3-hydroxyacyl-CoA dehydrogenase: HADHA.
11. (S)-3-Hydroxydodecanoyl-CoA <=> 3-Oxododecanoyl-CoA. (S)-3-Hydroxydodecanoyl-CoA + NAD+ <=> 3-Oxododecanoyl-CoA + NADH + H+ (R04741, EC 1.1.1.211, 1.1.1.35). Catalysed by 3-hydroxyacyl-CoA dehydrogenase: HADH; enoyl-CoA hydratase / 3-hydroxyacyl-CoA dehydrogenase / 3,2-trans-enoyl-CoA isomerase: EHHADH; enoyl-CoA hydratase / long-chain 3-hydroxyacyl-CoA dehydrogenase: HADHA.
12. 3-Oxododecanoyl-CoA <=> Decanoyl-CoA + Acetyl-CoA. Decanoyl-CoA + Acetyl-CoA <=> CoA + 3-Oxododecanoyl-CoA (R04742, EC 2.3.1.16). Catalysed by acetyl-CoA acyltransferase 2: ACAA2; acetyl-CoA acyltransferase: 118700630; acetyl-CoA acyltransferase 1: ACAA1.
13. Decanoyl-CoA <=> trans-Dec-2-enoyl-CoA. Decanoyl-CoA + FAD <=> trans-Dec-2-enoyl-CoA + FADH2 (R04754, EC 1.3.3.6, 1.3.8.7, 1.3.8.8). Catalysed by acyl-CoA oxidase: ACOX3, ACOX1; acyl-CoA dehydrogenase: ACADM; long-chain-acyl-CoA dehydrogenase: ACADL.
14. trans-Dec-2-enoyl-CoA <=> (S)-Hydroxydecanoyl-CoA. (S)-Hydroxydecanoyl-CoA <=> trans-Dec-2-enoyl-CoA + H2O (R04744, EC 4.2.1.17). Catalysed by enoyl-CoA hydratase: ECHS1; enoyl-CoA hydratase / 3-hydroxyacyl-CoA dehydrogenase / 3,2-trans-enoyl-CoA isomerase: EHHADH; enoyl-CoA hydratase / long-chain 3-hydroxyacyl-CoA dehydrogenase: HADHA.
15. (S)-Hydroxydecanoyl-CoA <=> 3-Oxodecanoyl-CoA. (S)-Hydroxydecanoyl-CoA + NAD+ <=> 3-Oxodecanoyl-CoA + NADH + H+ (R04743, EC 1.1.1.211, 1.1.1.35). Catalysed by 3-hydroxyacyl-CoA dehydrogenase: HADH; enoyl-CoA hydratase / 3-hydroxyacyl-CoA dehydrogenase / 3,2-trans-enoyl-CoA isomerase: EHHADH; enoyl-CoA hydratase / long-chain 3-hydroxyacyl-CoA dehydrogenase: HADHA.
16. 3-Oxodecanoyl-CoA <=> Octanoyl-CoA + Acetyl-CoA. Octanoyl-CoA + Acetyl-CoA <=> CoA + 3-Oxodecanoyl-CoA (R03778, EC 2.3.1.16). Catalysed by acetyl-CoA acyltransferase 2: ACAA2; acetyl-CoA acyltransferase: 118700630; acetyl-CoA acyltransferase 1: ACAA1.
17. Octanoyl-CoA <=> trans-Oct-2-enoyl-CoA. Octanoyl-CoA + FAD <=> trans-Oct-2-enoyl-CoA + FADH2 (R03777, EC 1.3.3.6, 1.3.8.7, 1.3.8.8). Catalysed by acyl-CoA oxidase: ACOX3, ACOX1; acyl-CoA dehydrogenase: ACADM; long-chain-acyl-CoA dehydrogenase: ACADL.
18. trans-Oct-2-enoyl-CoA <=> (S)-3-Hydroxyoctanoyl-CoA. (S)-3-Hydroxyoctanoyl-CoA <=> trans-Oct-2-enoyl-CoA + H2O (R04746, EC 4.2.1.17). Catalysed by enoyl-CoA hydratase: ECHS1; enoyl-CoA hydratase / 3-hydroxyacyl-CoA dehydrogenase / 3,2-trans-enoyl-CoA isomerase: EHHADH; enoyl-CoA hydratase / long-chain 3-hydroxyacyl-CoA dehydrogenase: HADHA.
19. (S)-3-Hydroxyoctanoyl-CoA <=> 3-Oxooctanoyl-CoA. (S)-3-Hydroxyoctanoyl-CoA + NAD+ <=> 3-Oxooctanoyl-CoA + NADH + H+ (R04745, EC 1.1.1.211, 1.1.1.35). Catalysed by 3-hydroxyacyl-CoA dehydrogenase: HADH; enoyl-CoA hydratase / 3-hydroxyacyl-CoA dehydrogenase / 3,2-trans-enoyl-CoA isomerase: EHHADH; enoyl-CoA hydratase / long-chain 3-hydroxyacyl-CoA dehydrogenase: HADHA.
20. 3-Oxooctanoyl-CoA <=> Hexanoyl-CoA + Acetyl-CoA. Hexanoyl-CoA + Acetyl-CoA <=> CoA + 3-Oxooctanoyl-CoA (R04747, EC 2.3.1.16). Catalysed by acetyl-CoA acyltransferase 2: ACAA2; acetyl-CoA acyltransferase: 118700630; acetyl-CoA acyltransferase 1: ACAA1.
21. Hexanoyl-CoA <=> trans-Hex-2-enoyl-CoA. Hexanoyl-CoA + FAD <=> trans-Hex-2-enoyl-CoA + FADH2 (R04751, EC 1.3.3.6, 1.3.8.1, 1.3.8.5, 1.3.8.7, 1.3.8.8). Catalysed by acyl-CoA oxidase: ACOX3, ACOX1; butyryl-CoA dehydrogenase: ACADS (118692841); acyl-CoA dehydrogenase: ACADM; long-chain-acyl-CoA dehydrogenase: ACADL; short-chain 2-methylacyl-CoA dehydrogenase: ACADSB (118688260).
22. trans-Hex-2-enoyl-CoA <=> (S)-Hydroxyhexanoyl-CoA. (S)-Hydroxyhexanoyl-CoA <=> trans-Hex-2-enoyl-CoA + H2O (R04749, EC 4.2.1.17). Catalysed by enoyl-CoA hydratase: ECHS1; enoyl-CoA hydratase / 3-hydroxyacyl-CoA dehydrogenase / 3,2-trans-enoyl-CoA isomerase: EHHADH; enoyl-CoA hydratase / long-chain 3-hydroxyacyl-CoA dehydrogenase: HADHA.
23. (S)-Hydroxyhexanoyl-CoA <=> 3-Oxohexanoyl-CoA. (S)-Hydroxyhexanoyl-CoA + NAD+ <=> 3-Oxohexanoyl-CoA + NADH + H+ (R04748, EC 1.1.1.211, 1.1.1.35). Catalysed by 3-hydroxyacyl-CoA dehydrogenase: HADH; enoyl-CoA hydratase / 3-hydroxyacyl-CoA dehydrogenase / 3,2-trans-enoyl-CoA isomerase: EHHADH; enoyl-CoA hydratase / long-chain 3-hydroxyacyl-CoA dehydrogenase: HADHA.
24. 3-Oxohexanoyl-CoA <=> Butanoyl-CoA + Acetyl-CoA. Acetyl-CoA + Butanoyl-CoA <=> CoA + 3-Oxohexanoyl-CoA (R01177, EC 2.3.1.16, 2.3.1.9). Catalysed by acetyl-CoA C-acetyltransferase: ACAT2 (118684660), ACAT1 (118689259); acetyl-CoA acyltransferase 2: ACAA2; acetyl-CoA acyltransferase: 118700630; acetyl-CoA acyltransferase 1: ACAA1.
25. Butanoyl-CoA <=> Crotonoyl-CoA. Butanoyl-CoA + FAD <=> FADH2 + Crotonoyl-CoA (R01175, EC 1.3.3.6, 1.3.8.1, 1.3.8.7). Catalysed by acyl-CoA oxidase: ACOX3, ACOX1; butyryl-CoA dehydrogenase: ACADS; acyl-CoA dehydrogenase: ACADM; short-chain 2-methylacyl-CoA dehydrogenase: ACADSB.
26. Crotonoyl-CoA <=> (S)-3-Hydroxybutanoyl-CoA. (S)-3-Hydroxybutanoyl-CoA <=> Crotonoyl-CoA + H2O (R03026, EC 4.2.1.17). Catalysed by enoyl-CoA hydratase: ECHS1; enoyl-CoA hydratase / 3-hydroxyacyl-CoA dehydrogenase / 3,2-trans-enoyl-CoA isomerase: EHHADH; enoyl-CoA hydratase / long-chain 3-hydroxyacyl-CoA dehydrogenase: HADHA.
27. (S)-3-Hydroxybutanoyl-CoA <=> Acetoacetyl-CoA. (S)-3-Hydroxybutanoyl-CoA + NAD+ <=> Acetoacetyl-CoA + NADH + H+ (R01975, EC 1.1.1.35). Catalysed by 3-hydroxyacyl-CoA dehydrogenase: HADH; enoyl-CoA hydratase / 3-hydroxyacyl-CoA dehydrogenase / 3,2-trans-enoyl-CoA isomerase: EHHADH.
28. Acetoacetyl-CoA <=> Acetyl-CoA. 2 Acetyl-CoA <=> CoA + Acetoacetyl-CoA (R00238, EC 2.3.1.16, 2.3.1.9). Catalysed by acetyl-CoA C-acetyltransferase: ACAT2, ACAT1; acetyl-CoA acyltransferase 2: ACAA2; acetyl-CoA acyltransferase: 118700630; acetyl-CoA acyltransferase 1: ACAA1.

## Reaction sequence 3
1. Acyl-CoA + Acetyl-CoA => 3-Oxoacyl-CoA. Acyl-CoA + Acetyl-CoA <=> CoA + 3-Oxoacyl-CoA (R00391, EC 2.3.1.16). Catalysed by acetyl-CoA acyltransferase 2: ACAA2; acetyl-CoA acyltransferase: 118700630.
2. 3-Oxoacyl-CoA => (3S)-3-Hydroxyacyl-CoA. (3S)-3-Hydroxyacyl-CoA + NAD+ <=> 3-Oxoacyl-CoA + NADH + H+ (R01778, EC 1.1.1.211, 1.1.1.35). Catalysed by 3-hydroxyacyl-CoA dehydrogenase: HADH; enoyl-CoA hydratase / long-chain 3-hydroxyacyl-CoA dehydrogenase: HADHA.
3. (3S)-3-Hydroxyacyl-CoA => trans-2,3-Dehydroacyl-CoA. (3S)-3-Hydroxyacyl-CoA <=> trans-2,3-Dehydroacyl-CoA + H2O (R02685, EC 4.2.1.17). Catalysed by enoyl-CoA hydratase: ECHS1; enoyl-CoA hydratase / long-chain 3-hydroxyacyl-CoA dehydrogenase: HADHA.
4. trans-2,3-Dehydroacyl-CoA => Acyl-CoA. Acyl-CoA + NADP+ <=> trans-2,3-Dehydroacyl-CoA + NADPH + H+ (R07162, EC 1.3.1.38). Catalysed by mitochondrial enoyl-[acyl-carrier protein] reductase / trans-2-enoyl-CoA reductase: MECR.
5. From the substrate of step 1: Butanoyl-CoA + Acetyl-CoA <=> 3-Oxohexanoyl-CoA. Reaction R01177 (ACAT2, ACAT1, ACAA2, 118700630, ACAA1), as in step 24 of reaction sequence 2.
6. 3-Oxohexanoyl-CoA <=> (S)-Hydroxyhexanoyl-CoA. Reaction R04748 (HADH, EHHADH, HADHA), as in step 23 of reaction sequence 2.
7. (S)-Hydroxyhexanoyl-CoA <=> trans-Hex-2-enoyl-CoA. Reaction R04749 (ECHS1, EHHADH, HADHA), as in step 22 of reaction sequence 2.
8. trans-Hex-2-enoyl-CoA <=> Hexanoyl-CoA. trans-Hex-2-enoyl-CoA + NADPH + H+ <=> Hexanoyl-CoA + NADP+ (R06985, EC 1.3.1.38). Catalysed by mitochondrial enoyl-[acyl-carrier protein] reductase / trans-2-enoyl-CoA reductase: MECR.
9. Hexanoyl-CoA + Acetyl-CoA <=> 3-Oxooctanoyl-CoA. Reaction R04747 (ACAA2, 118700630, ACAA1), as in step 20 of reaction sequence 2.
10. 3-Oxooctanoyl-CoA <=> (S)-3-Hydroxyoctanoyl-CoA. Reaction R04745 (HADH, EHHADH, HADHA), as in step 19 of reaction sequence 2.
11. (S)-3-Hydroxyoctanoyl-CoA <=> trans-Oct-2-enoyl-CoA. Reaction R04746 (ECHS1, EHHADH, HADHA), as in step 18 of reaction sequence 2.
12. trans-Oct-2-enoyl-CoA <=> Octanoyl-CoA. Octanoyl-CoA + NADP+ <=> trans-Oct-2-enoyl-CoA + NADPH + H+ (R03776, EC 1.3.1.38). Catalysed by mitochondrial enoyl-[acyl-carrier protein] reductase / trans-2-enoyl-CoA reductase: MECR.
13. Octanoyl-CoA + Acetyl-CoA <=> 3-Oxodecanoyl-CoA. Reaction R03778 (ACAA2, 118700630, ACAA1), as in step 16 of reaction sequence 2.
14. 3-Oxodecanoyl-CoA <=> (S)-Hydroxydecanoyl-CoA. Reaction R04743 (HADH, EHHADH, HADHA), as in step 15 of reaction sequence 2.
15. (S)-Hydroxydecanoyl-CoA <=> trans-Dec-2-enoyl-CoA. Reaction R04744 (ECHS1, EHHADH, HADHA), as in step 14 of reaction sequence 2.
16. trans-Dec-2-enoyl-CoA <=> Decanoyl-CoA. Decanoyl-CoA + NADP+ <=> trans-Dec-2-enoyl-CoA + NADPH + H+ (R04753, EC 1.3.1.38). Catalysed by mitochondrial enoyl-[acyl-carrier protein] reductase / trans-2-enoyl-CoA reductase: MECR.
17. Decanoyl-CoA + Acetyl-CoA <=> 3-Oxododecanoyl-CoA. Reaction R04742 (ACAA2, 118700630, ACAA1), as in step 12 of reaction sequence 2.
18. 3-Oxododecanoyl-CoA <=> (S)-3-Hydroxydodecanoyl-CoA. Reaction R04741 (HADH, EHHADH, HADHA), as in step 11 of reaction sequence 2.
19. (S)-3-Hydroxydodecanoyl-CoA <=> 2-trans-Dodecenoyl-CoA. Reaction R04170 (ECHS1, EHHADH, HADHA), as in step 10 of reaction sequence 2.
20. 2-trans-Dodecenoyl-CoA <=> Lauroyl-CoA. Lauroyl-CoA + NADP+ <=> 2-trans-Dodecenoyl-CoA + NADPH + H+ (R03856, EC 1.3.1.38). Catalysed by mitochondrial enoyl-[acyl-carrier protein] reductase / trans-2-enoyl-CoA reductase: MECR.
21. Lauroyl-CoA + Acetyl-CoA <=> 3-Oxotetradecanoyl-CoA. Reaction R03858 (ACAA2, 118700630, ACAA1), as in step 8 of reaction sequence 2.
22. 3-Oxotetradecanoyl-CoA <=> (S)-3-Hydroxytetradecanoyl-CoA. Reaction R04739 (HADH, EHHADH, HADHA), as in step 7 of reaction sequence 2.
23. (S)-3-Hydroxytetradecanoyl-CoA <=> trans-Tetradec-2-enoyl-CoA. Reaction R04740 (ECHS1, EHHADH, HADHA), as in step 6 of reaction sequence 2.
24. trans-Tetradec-2-enoyl-CoA <=> Tetradecanoyl-CoA. Tetradecanoyl-CoA + NADP+ <=> trans-Tetradec-2-enoyl-CoA + NADPH + H+ (R03989, EC 1.3.1.38). Catalysed by mitochondrial enoyl-[acyl-carrier protein] reductase / trans-2-enoyl-CoA reductase: MECR.
25. Tetradecanoyl-CoA + Acetyl-CoA <=> 3-Oxopalmitoyl-CoA. Reaction R03991 (ACAA2, 118700630, ACAA1), as in step 4 of reaction sequence 2.
26. 3-Oxopalmitoyl-CoA <=> (S)-3-Hydroxyhexadecanoyl-CoA. Reaction R04737 (HADH, EHHADH, HADHA), as in step 3 of reaction sequence 2.
27. (S)-3-Hydroxyhexadecanoyl-CoA <=> trans-Hexadec-2-enoyl-CoA. Reaction R04738 (ECHS1, EHHADH, HADHA), as in step 2 of reaction sequence 2.
28. trans-Hexadec-2-enoyl-CoA <=> Palmitoyl-CoA. Palmitoyl-CoA + NADP+ <=> trans-Hexadec-2-enoyl-CoA + NADPH + H+ (R01278, EC 1.3.1.38). Catalysed by mitochondrial enoyl-[acyl-carrier protein] reductase / trans-2-enoyl-CoA reductase: MECR.

## Reaction sequence 4
1. L-Lysine <=> N6-(L-1,3-Dicarboxypropyl)-L-lysine. N6-(L-1,3-Dicarboxypropyl)-L-lysine + NADP+ + H2O <=> L-Lysine + 2-Oxoglutarate + NADPH + H+ (R00716, EC 1.5.1.8). Catalysed by alpha-aminoadipic semialdehyde synthase: AASS (118697882).
2. N6-(L-1,3-Dicarboxypropyl)-L-lysine <=> L-2-Aminoadipate 6-semialdehyde. N6-(L-1,3-Dicarboxypropyl)-L-lysine + NAD+ + H2O <=> L-Glutamate + L-2-Aminoadipate 6-semialdehyde + NADH + H+ (R02313, EC 1.5.1.9). Catalysed by alpha-aminoadipic semialdehyde synthase: AASS.
3. L-2-Aminoadipate 6-semialdehyde <=> L-2-Aminoadipate. L-2-Aminoadipate 6-semialdehyde + NAD+ + H2O <=> L-2-Aminoadipate + NADH + H+ (R03102, EC 1.2.1.31). Catalysed by aldehyde dehydrogenase family 7 member A1: ALDH7A1 (118699502). Alternatively: L-2-Aminoadipate 6-semialdehyde + NADP+ + H2O <=> L-2-Aminoadipate + NADPH + H+ (R03103, EC 1.2.1.31). Catalysed by aldehyde dehydrogenase family 7 member A1: ALDH7A1.
4. L-2-Aminoadipate <=> 2-Oxoadipate. L-2-Aminoadipate + 2-Oxoglutarate <=> 2-Oxoadipate + L-Glutamate (R01939, EC 2.6.1.39). Catalysed by kynurenine/2-aminoadipate aminotransferase: AADAT (118686633).
5. 2-Oxoadipate + Enzyme N6-(lipoyl)lysine => [Dihydrolipoyllysine-residue succinyltransferase] S-glutaryldihydrolipoyllysine. 2-Oxoadipate + Enzyme N6-(lipoyl)lysine <=> [Dihydrolipoyllysine-residue succinyltransferase] S-glutaryldihydrolipoyllysine + CO2 (R01940, EC 1.2.4.-). Catalysed by 2-oxoadipate dehydrogenase E1 component: DHTKD1 (118698267). Alternatively: 2-Oxoadipate + Thiamin diphosphate <=> 4-Carboxy-1-hydroxybutyryl-ThPP + CO2 (R13166, EC 1.2.4.-). Catalysed by 2-oxoadipate dehydrogenase E1 component: DHTKD1. Then: 4-Carboxy-1-hydroxybutyryl-ThPP + Enzyme N6-(lipoyl)lysine <=> [Dihydrolipoyllysine-residue succinyltransferase] S-glutaryldihydrolipoyllysine + Thiamin diphosphate (R13167, EC 1.2.4.-). Catalysed by 2-oxoadipate dehydrogenase E1 component: DHTKD1.
6. [Dihydrolipoyllysine-residue succinyltransferase] S-glutaryldihydrolipoyllysine => Glutaryl-CoA. Glutaryl-CoA + Enzyme N6-(dihydrolipoyl)lysine <=> CoA + [Dihydrolipoyllysine-residue succinyltransferase] S-glutaryldihydrolipoyllysine (R02571, EC 2.3.1.61). Catalysed by 2-oxoglutarate dehydrogenase E2 component (dihydrolipoamide succinyltransferase): DLST (118686974).
  Alternative to steps 5-6: 2-Oxoadipate <=> Glutaryl-CoA. 2-Oxoadipate + CoA + NAD+ <=> Glutaryl-CoA + CO2 + NADH + H+ (R01933, EC 1.2.1.-). Catalysed by dihydrolipoyl dehydrogenase: DLD (118697857); 2-oxoglutarate dehydrogenase E2 component (dihydrolipoamide succinyltransferase): DLST; 2-oxoadipate dehydrogenase E1 component: DHTKD1.
7. New starting compound: Enzyme N6-(dihydrolipoyl)lysine <=> Enzyme N6-(lipoyl)lysine. Enzyme N6-(dihydrolipoyl)lysine + NAD+ <=> Enzyme N6-(lipoyl)lysine + NADH + H+ (R07618, EC 1.8.1.4). Catalysed by dihydrolipoyl dehydrogenase: DLD.
8. From the product of step 6: Glutaryl-CoA <=> Crotonoyl-CoA. Glutaryl-CoA + Electron-transferring flavoprotein <=> Crotonoyl-CoA + Reduced electron-transferring flavoprotein + CO2 (R02488, EC 1.3.8.6). Catalysed by glutaryl-CoA dehydrogenase: GCDH (118697453).
9. Crotonoyl-CoA <=> (S)-3-Hydroxybutanoyl-CoA. Reaction R03026 (ECHS1, EHHADH, HADHA), as in step 26 of reaction sequence 2.
10. (S)-3-Hydroxybutanoyl-CoA <=> Acetoacetyl-CoA. Reaction R01975 (HADH, EHHADH), as in step 27 of reaction sequence 2.

## Reaction sequence 5
1. ADP <=> dADP. dADP + Thioredoxin disulfide + H2O <=> Thioredoxin + ADP (R02017, EC 1.17.4.1). Catalysed by ribonucleoside-diphosphate reductase subunit M1: RRM1 (118686977); ribonucleoside-diphosphate reductase subunit M2: RRM2 (118685053), RRM2B (118701940).
2. dADP <=> dATP. ATP + dADP <=> ADP + dATP (R01137, EC 2.7.4.6). Catalysed by nucleoside-diphosphate kinase: NME3 (118692415), 118693837.
3. New starting compound: GDP <=> dGDP. dGDP + Thioredoxin disulfide + H2O <=> GDP + Thioredoxin (R02019, EC 1.17.4.1). Catalysed by ribonucleoside-diphosphate reductase subunit M1: RRM1; ribonucleoside-diphosphate reductase subunit M2: RRM2, RRM2B.
4. dGDP <=> dGTP. ATP + dGDP <=> ADP + dGTP (R01857, EC 2.7.4.6). Catalysed by nucleoside-diphosphate kinase: NME3, 118693837.
5. New starting compound: CDP <=> dCDP. dCDP + Thioredoxin disulfide + H2O <=> Thioredoxin + CDP (R02024, EC 1.17.4.1). Catalysed by ribonucleoside-diphosphate reductase subunit M1: RRM1; ribonucleoside-diphosphate reductase subunit M2: RRM2, RRM2B.
6. dCDP <=> dCTP. ATP + dCDP <=> ADP + dCTP (R02326, EC 2.7.4.6). Catalysed by nucleoside-diphosphate kinase: NME3, 118693837.
7. New starting compound: UDP <=> dUDP. dUDP + Thioredoxin disulfide + H2O <=> Thioredoxin + UDP (R02018, EC 1.17.4.1). Catalysed by ribonucleoside-diphosphate reductase subunit M1: RRM1; ribonucleoside-diphosphate reductase subunit M2: RRM2, RRM2B.
8. dUDP <=> dUTP. ATP + dUDP <=> ADP + dUTP (R02331, EC 2.7.4.6). Catalysed by nucleoside-diphosphate kinase: NME3, 118693837.

## Reaction sequence 6 (genes listed for only part of it)
1. L-Leucine <=> 4-Methyl-2-oxopentanoate. L-Leucine + 2-Oxoglutarate <=> 4-Methyl-2-oxopentanoate + L-Glutamate (R01090, EC 2.6.1.42). Catalysed by branched-chain amino acid aminotransferase: BCAT1 (118697848).
2. 4-Methyl-2-oxopentanoate + Enzyme N6-(lipoyl)lysine => [Dihydrolipoyllysine-residue (2-methylpropanoyl)transferase] S-(3-methylbutanoyl)dihydrolipoyllysine. 4-Methyl-2-oxopentanoate + Thiamin diphosphate <=> 3-Methyl-1-hydroxybutyl-ThPP + CO2 (R07601, EC 1.2.4.4). Catalysed by 2-oxoisovalerate dehydrogenase E1 component subunit alpha: BCKDHA (118700875). Then: 3-Methyl-1-hydroxybutyl-ThPP + Enzyme N6-(lipoyl)lysine <=> [Dihydrolipoyllysine-residue (2-methylpropanoyl)transferase] S-(3-methylbutanoyl)dihydrolipoyllysine + Thiamin diphosphate (R07602, EC 1.2.4.4). Catalysed by 2-oxoisovalerate dehydrogenase E1 component subunit alpha: BCKDHA.
3. [Dihydrolipoyllysine-residue (2-methylpropanoyl)transferase] S-(3-methylbutanoyl)dihydrolipoyllysine <=> 3-Methylbutanoyl-CoA + Enzyme N6-(dihydrolipoyl)lysine. 3-Methylbutanoyl-CoA + Enzyme N6-(dihydrolipoyl)lysine <=> CoA + [Dihydrolipoyllysine-residue (2-methylpropanoyl)transferase] S-(3-methylbutanoyl)dihydrolipoyllysine (R04097, EC 2.3.1.168). Catalysed by 2-oxoisovalerate dehydrogenase E2 component (dihydrolipoyl transacylase): DBT (118689386).
4. Enzyme N6-(dihydrolipoyl)lysine <=> Enzyme N6-(lipoyl)lysine. Reaction R07618 (DLD), as in step 7 of reaction sequence 4.
5. From the product of step 3: 3-Methylbutanoyl-CoA <=> 3-Methylcrotonyl-CoA. 3-Methylbutanoyl-CoA + FAD <=> 3-Methylcrotonyl-CoA + FADH2 (R04095, EC 1.3.8.7). Catalysed by acyl-CoA dehydrogenase: ACADM.
6. 3-Methylcrotonyl-CoA <=> 3-Methylglutaconyl-CoA. Reaction R04138.
7. 3-Methylglutaconyl-CoA <=> (S)-3-Hydroxy-3-methylglutaryl-CoA. (S)-3-Hydroxy-3-methylglutaryl-CoA <=> 3-Methylglutaconyl-CoA + H2O (R02085, EC 4.2.1.18). Catalysed by methylglutaconyl-CoA hydratase: AUH (118699414).
8. (S)-3-Hydroxy-3-methylglutaryl-CoA <=> Acetoacetate. (S)-3-Hydroxy-3-methylglutaryl-CoA <=> Acetyl-CoA + Acetoacetate (R01360, EC 4.1.3.4). Catalysed by hydroxymethylglutaryl-CoA lyase: HMGCLL1 (118685090), HMGCL (118695476).

## Reaction sequence 7
1. Oxaloacetate + Acetyl-CoA <=> Citrate. Citrate + CoA <=> Acetyl-CoA + H2O + Oxaloacetate (R00351, EC 2.3.3.1). Catalysed by citrate synthase: 118697340, CS (118697346).
2. Citrate <=> Isocitrate. Citrate <=> cis-Aconitate + H2O (R01325, EC 4.2.1.3). Catalysed by aconitate hydratase: ACO2 (118698417), ACO1 (118699166). Then: Isocitrate <=> cis-Aconitate + H2O (R01900, EC 4.2.1.3). Catalysed by aconitate hydratase: ACO2, ACO1. Alternatively: Citrate <=> Isocitrate (R01324, EC 4.2.1.3). Catalysed by aconitate hydratase: ACO2, ACO1.
3. Isocitrate <=> 2-Oxoglutarate. Isocitrate + NADP+ <=> Oxalosuccinate + NADPH + H+ (R01899, EC 1.1.1.42). Catalysed by isocitrate dehydrogenase: IDH1 (118688949), IDH2 (118690630). Then: Oxalosuccinate <=> 2-Oxoglutarate + CO2 (R00268, EC 1.1.1.42). Catalysed by isocitrate dehydrogenase: IDH1, IDH2. Alternatively: Isocitrate + NADP+ <=> 2-Oxoglutarate + CO2 + NADPH + H+ (R00267, EC 1.1.1.42). Catalysed by isocitrate dehydrogenase: IDH1, IDH2. Alternatively: Isocitrate + NAD+ <=> 2-Oxoglutarate + CO2 + NADH + H+ (R00709, EC 1.1.1.41). Catalysed by isocitrate dehydrogenase (NAD+): IDH3B (118686126), IDH3A (118690807).

Name of this pathway: Metabolic pathways - Molothrus ater (brown-headed cowbird)
KEGG pathway mate01100
Class: Pathway map
